AGORA2 Corynebacterium variabile Mu292: Fatty acid oxidation
Organism: Corynebacterium variabile Mu292
6 reactions and 5 genes.

reaction | equation | compartment | EC | gene rule | PMID
acetyl-CoA C-acyltransferase (butanoyl-CoA) (r) | Acetyl-CoA + Butanoyl-CoA ⇌ 3-Oxohexanoyl-CoA + CoA | cytosol | 2.3.1.16 | (CVAR292_RS03315 or CVAR292_RS09805 or CVAR292_RS05905 or CVAR292_RS08620 or CVAR292_RS13755) or (CVAR292_RS03315 or CVAR292_RS05905 or CVAR292_RS08620 or CVAR292_RS13755 or CVAR292_RS09805) | -
acetyl-CoA C-acyltransferase (hexanoyl-CoA) (r) | Acetyl-CoA + Hexanoyl-CoA (n-C6:0CoA) ⇌ 3-Oxooctanoyl-CoA + CoA | cytosol | 2.3.1.16 | CVAR292_RS09805 or CVAR292_RS08620 or CVAR292_RS13755 or CVAR292_RS05905 or CVAR292_RS03315 | -
acetyl-CoA C-acyltransferase (octanoyl-CoA) (r) | Acetyl-CoA + Octanoyl-CoA (n-C8:0CoA) ⇌ 3-Oxodecanoyl-CoA + CoA | cytosol | 2.3.1.16 | CVAR292_RS03315 or CVAR292_RS09805 or CVAR292_RS05905 or CVAR292_RS08620 or CVAR292_RS13755 | -
acetyl-CoA C-acyltransferase (decanoyl-CoA) (r) | Acetyl-CoA + Decanoyl-CoA (n-C10:0CoA) ⇌ 3-Oxododecanoyl-CoA + CoA | cytosol | 2.3.1.16 | CVAR292_RS03315 or CVAR292_RS09805 or CVAR292_RS13755 or CVAR292_RS08620 or CVAR292_RS05905 | -
acetyl-CoA C-acyltransferase (dodecanoyl-CoA) (r) | Acetyl-CoA + Dodecanoyl-CoA (n-C12:0CoA) ⇌ 3-Oxotetradecanoyl-CoA + CoA | cytosol | 2.3.1.16 | CVAR292_RS08620 or CVAR292_RS13755 or CVAR292_RS05905 or CVAR292_RS09805 or CVAR292_RS03315 | -
acetyl-CoA C-acyltransferase (tetradecanoyl-CoA) (r) | Acetyl-CoA + Tetradecanoyl-CoA (n-C14:0CoA) ⇌ 3-oxopalmitoyl-CoA(4-) + CoA | cytosol | 2.3.1.16 | CVAR292_RS03315 or CVAR292_RS05905 or CVAR292_RS08620 or CVAR292_RS13755 or CVAR292_RS09805 | -